Glycine, serine, alanine, and threonine metabolism in Bifidobacterium animalis lactis Bi 07
Subsystem of AGORA2 Bifidobacterium animalis lactis Bi 07, a genome-scale metabolic model of Bifidobacterium animalis lactis Bi 07, version 2.01. It holds 14 reactions and 12 genes.

1. L-2-amino-3-oxobutanoate decarboxylation (spontaneous), EC 1.1.1.381
   L-2-amino-3-oxobutanoic acid + H+ -> ammonioacetone + CO2  (cytosol)

2. aspartate kinase, irreversible
   L-aspartate + ATP -> 4-Phospho-L-aspartate + ADP  (cytosol)
   Genes: 742729.3.213.peg or 742729.3.214.peg

3. aspartate-semialdehyde dehydrogenase, EC 1.2.1.11
   L-Aspartate 4-semialdehyde + NADP+ + phosphate <-> 4-Phospho-L-aspartate + H+ + NADPH  (cytosol)
   Genes: 742729.3.215_2.peg

4. glycine cleavage complex, EC 2.1.2.10
   S-Aminomethyldihydrolipoylprotein + 5,6,7,8-Tetrahydrofolate -> Dihydrolipolprotein + 5,10-Methylenetetrahydrofolate + Ammonium  (cytosol)
   Genes: 742729.5.peg.1374

5. glycine-cleavage complex, EC 1.8.1.4
   Dihydrolipolprotein + NAD+ -> H+ + Lipoylprotein + NADH  (cytosol)
   Genes: (742729.5.peg.1374) or (742729.5.peg.1374)

6. homoserine dehydrogenase (NADH), EC 1.1.1.3
   L-homoserine + NAD+ <-> L-Aspartate 4-semialdehyde + H+ + NADH  (cytosol)
   Genes: 742729.3.1398.peg

7. homoserine dehydrogenase (NADPH), EC 1.1.1.3
   L-homoserine + NADP+ <-> L-Aspartate 4-semialdehyde + H+ + NADPH  (cytosol)
   Genes: 742729.3.1398.peg

8. homoserine kinase, EC 2.7.1.39
   ATP + L-homoserine -> ADP + H+ + O-phosphonato-L-homoserine(2-)  (cytosol)
   Genes: 742729.3.1397_6.peg

9. Threonine Synthase, EC 4.2.3.1
   H2O + O-phosphonato-L-homoserine(2-) -> phosphate + L-threonine  (cytosol)
   Genes: 742729.3.741.peg

10. Threonine aldolase
   L-threonine -> Acetaldehyde + Glycine  (cytosol)
   Genes: 742729.3.617.peg

11. L-Threonine Deaminase, EC 4.3.1.19
   L-threonine -> 2-Oxobutanoate + Ammonium  (cytosol)
   Genes: 742729.3.1560_2.peg

12. 3-Phospho-D-glycerateNAD+ 2-oxidoreductase, EC 1.1.1.95
   3-Phospho-D-glycerate + NAD+ <-> 3-phosphonatooxypyruvate(3-) + H+ + NADH  (cytosol)
   Genes: 742729.5.peg.1217

13. Phosphoserine Transaminase, EC 2.6.1.52
   3-phosphonatooxypyruvate(3-) + L-glutamate -> 2-Oxoglutarate + O-Phospho-L-serine  (cytosol)
   Genes: 742729.3.455_2.peg

14. Phosphoserine Phosphatase (L-Serine), EC 3.1.3.3
   H2O + O-Phospho-L-serine -> phosphate + L-serine  (cytosol)
   Genes: 742729.3.638_4.peg